iIS312_Amastigote_20260219_4274 (ranaabarghout/kinGEMs): glycerol degradation I
Organism: an organism or community that the file does not name
1 reaction.
The model file names no subsystems; reactions are grouped by the subsystem or pathway that their identifiers have in BiGG, VMH, KEGG or MetaCyc, so a group may be only a fragment of its pathway.

Boundary reactions, extracellular space, leaves the system: Glycerol.